Clostridium_perfringens_ATCC_13124_SEED_model (Waschina/gapseqEval): Glycerolipid metabolism
Organism: Clostridium perfringens ATCC 13124
7 reactions and 12 genes.
The model file names no subsystems; reactions are grouped by the subsystem or pathway that their identifiers have in BiGG, VMH, KEGG or MetaCyc, so a group may be only a fragment of its pathway.

- NAD + Glycerol <-> NADH + H+ + Glycerone in the cytosol_0. glycerol NAD plus 2 oxidoreductase (EC 1.1.1.6), encoded by fig|195103.10.peg.83 or fig|195103.10.peg.83.
- ATP + Glycerone <-> ADP + H+ + Glycerone-phosphate in the cytosol_0. ATP:glycerone phosphotransferase (EC 2.7.1.29), encoded by fig|195103.10.peg.84 or (fig|195103.10.peg.1244 or fig|195103.10.peg.586).
- Glycerol -> H2O + 3-Hydroxypropanal in the cytosol_0. glycerol hydro lyase 3 hydroxypropanal forming (EC 4.2.1.30), encoded by fig|195103.10.peg.1132 or fig|195103.10.peg.1131 or fig|195103.10.peg.1133.
- NAD + 1,3-Propanediol <-> NADH + H+ + 3-Hydroxypropanal in the cytosol_0. propane-1,3-diol:NAD+ 1-oxidoreductase (EC 1.1.1.202), encoded by fig|195103.10.peg.1138 or fig|195103.10.peg.1138.
- ATP + Glycerol <-> ADP + H+ + Glycerol-3-phosphate in the cytosol_0. ATP:glycerol 3-phosphotransferase (EC 2.7.1.30), encoded by fig|195103.10.peg.2756.
- NAD + Glycerol <-> NADH + H+ + D-Glyceraldehyde in the cytosol_0. Glycerol:NAD+ oxidoreductase (EC 1.1.1.-, 1.1.1.1, 1.1.1.21), encoded by fig|195103.10.peg.430 or fig|195103.10.peg.2735.
- H2O + NAD + D-Glyceraldehyde -> NADH + 2 H+ + Glycerate in the cytosol_0. D-Glyceraldehyde:NAD+ oxidoreductase (EC 1.2.1.3), encoded by fig|195103.10.peg.2512.

Genes: fig|195103.10.peg.83, fig|195103.10.peg.1132, fig|195103.10.peg.1131, fig|195103.10.peg.1133, fig|195103.10.peg.2756, fig|195103.10.peg.430, fig|195103.10.peg.2735, fig|195103.10.peg.1138, fig|195103.10.peg.84, fig|195103.10.peg.1244, fig|195103.10.peg.586, fig|195103.10.peg.2512